ATP-driven transport in an organism or community that the file does not name
Subsystem of P1_D1 (Mvgnu/glyclact), a genome-scale metabolic model of an organism or community that the file does not name. It holds 11 reactions and 3 genes.
The model file names no subsystems; reactions are grouped by the subsystem or pathway that their identifiers have in BiGG, VMH, KEGG or MetaCyc, so a group may be only a fragment of its pathway.

reaction | equation | compartment | EC | gene rule | PMID
L-arginine transport via ABC system | L-Arginine [extracellular space] + ATP [cytosol] + H2O [cytosol] -> ADP [cytosol] + L-Arginine [cytosol] + H+ [cytosol] + Phosphate [cytosol] | several | 3.6.3.21 | LEKOLBFH_02303 | -
L-asparagine transport via ABC system | L-Asparagine [extracellular space] + ATP [cytosol] + H2O [cytosol] -> ADP [cytosol] + L-Asparagine [cytosol] + H+ [cytosol] + Phosphate [cytosol] | several | - | LEKOLBFH_02303 | -
Glycine transport via ABC system | ATP [cytosol] + Glycine [extracellular space] + H2O [cytosol] -> ADP [cytosol] + Glycine [cytosol] + H+ [cytosol] + Phosphate [cytosol] | several | - | LEKOLBFH_02303 | -
L-lysine transport via ABC system | ATP [cytosol] + H2O [cytosol] + L-Lysine [extracellular space] -> ADP [cytosol] + H+ [cytosol] + L-Lysine [cytosol] + Phosphate [cytosol] | several | 3.6.3.21 | LEKOLBFH_02303 | -
NAabc | ATP [cytosol] + H2O [cytosol] + Sodium [extracellular space] -> ADP [cytosol] + H+ [cytosol] + Sodium [cytosol] + Phosphate [cytosol] | several | - | LEKOLBFH_00689 | -
PHEabc | ATP [cytosol] + H2O [cytosol] + L-Phenylalanine [extracellular space] -> ADP [cytosol] + H+ [cytosol] + L-Phenylalanine [cytosol] + Phosphate [cytosol] | several | - | LEKOLBFH_02303 | -
PPATabc | ATP [cytosol] + H2O [cytosol] + Phosphonate [extracellular space] -> ADP [cytosol] + H+ [cytosol] + Phosphate [cytosol] + Phosphonate [cytosol] | several | - | LEKOLBFH_04297 | -
L-serine transport via ABC system | ATP [cytosol] + H2O [cytosol] + L-Serine [extracellular space] -> ADP [cytosol] + H+ [cytosol] + Phosphate [cytosol] + L-Serine [cytosol] | several | - | LEKOLBFH_02303 | -
L-threonine transport via ABC system | ATP [cytosol] + H2O [cytosol] + L-Threonine [extracellular space] -> ADP [cytosol] + H+ [cytosol] + Phosphate [cytosol] + L-Threonine [cytosol] | several | - | LEKOLBFH_02303 | -
TRPabc | ATP [cytosol] + H2O [cytosol] + L-Tryptophan [extracellular space] -> ADP [cytosol] + H+ [cytosol] + Phosphate [cytosol] + L-Tryptophan [cytosol] | several | - | LEKOLBFH_02303 | -
TYRabc | ATP [cytosol] + H2O [cytosol] + L-Tyrosine [extracellular space] -> ADP [cytosol] + H+ [cytosol] + Phosphate [cytosol] + L-Tyrosine [cytosol] | several | - | LEKOLBFH_02303 | -